Betalain biosynthesis in Desulfurococcus kamchatkensis (strain 1221n / DSM 18924)
Subsystem of Path2Models BMID000000141539, a genome-scale metabolic model of Desulfurococcus kamchatkensis (strain 1221n / DSM 18924). It holds 1 reaction and 1 gene.
The model assigns no subsystems; reactions are grouped by the KEGG pathway of their KEGG reaction, so a group may be only a fragment of its pathway. Arrows are two-way because the pipeline did not curate directions.

- H(+) + L-dopa zwitterion ⇌ CO(2) + dopamine in the intracellular. 3,4-Dihydroxy-L-phenylalanine carboxy-lyase (EC 4.1.1.25, 4.1.1.28), encoded by DKAM_RS00105.